Alanine and aspartate metabolism in Salmonella enterica subsp enterica serovar Enteritidis str 642046 4 7
Subsystem of AGORA2 Salmonella enterica subsp enterica serovar Enteritidis str 642046 4 7, a genome-scale metabolic model of Salmonella enterica subsp enterica serovar Enteritidis str 642046 4 7, version 2.01. It holds 12 reactions and 23 genes.

reaction | equation | compartment | EC | gene rule | PMID
Alanine Racemase | L-alanine ⇌ D-alanine | cytosol | 5.1.1.1 | 984219.3.654.peg or 984219.3.2541.peg or 984219.3.4074.peg | -
D-alanine--D-alanine ligase (EC 6.3.2.4) | 2 D-alanine + ATP → ADP + D-Alanyl-D-alanine + H+ + phosphate | cytosol | 6.3.2.4 | - | -
D-Amino acid dehydrogenase | D-alanine + FAD + H2O → FADH2 + Ammonium + Pyruvate | cytosol | 1.4.99.1 | SEEE4647_RS43230 | -
N-Acetyl-L-Aspartate Amidohydrolase | N-acetyl-L-aspartate(2-) + H2O → Acetate + L-aspartate | cytosol | 3.5.1.15 | WP_000106464.1 or SEEE4647_RS25150 | -
Argininosuccinate Synthase | L-aspartate + ATP + L-citrulline → AMP + N(omega)-(L-Arginino)succinate + H+ + Diphosphate | cytosol | 6.3.4.5 | 984219.3.3263_23.peg | -
Argininosuccinate Lyase | N(omega)-(L-Arginino)succinate ⇌ L-arginine + Fumarate | cytosol | 4.3.2.1 | 984219.3.3049_25.peg or 984219.3.514_26.peg | -
Asparagine Synthase (Glutamine-Hydrolysing) | L-aspartate + ATP + L-glutamine + H2O → AMP + L-asparagine + L-glutamate + H+ + Diphosphate | cytosol | 6.3.5.4 | 984219.3.3629_11.peg | -
L Aspartate ammonia ligase ADP forming | L-aspartate + ATP + Ammonium ⇌ ADP + L-asparagine + H+ + phosphate | cytosol | - | SEEE4647_RS34085 or WP_000442833.1 | -
L-Asparagine Amidohydrolase / Cyanoamino Acid Metabolism / Nitrogen Metabolism Ec:3.5.1.1 Ec:3.5.1.38 | L-asparagine + H2O → L-aspartate + Ammonium | cytosol | 3.5.1.38 | 984219.3.1486_15.peg or 984219.3.149_16.peg or 984219.3.2137_15.peg | -
asparagine synthetase | L-aspartate + ATP + Ammonium → AMP + L-asparagine + H+ + Diphosphate | cytosol | 6.3.1.1 | 984219.3.2652.peg | -
L-aspartase | L-aspartate → Fumarate + Ammonium | cytosol | 4.3.1.1 | WP_000069440.1 or SEEE4647_RS35680 | -
Aspartate Transaminase | 2-Oxoglutarate + L-aspartate ⇌ L-glutamate + Oxaloacetate | cytosol | 2.6.1.1 | 984219.3.1829.peg or 984219.3.1935.peg or 984219.3.2811.peg or 984219.3.495.peg or 984219.3.615.peg | -